Reactions with no subsystem in Escherichia coli str. K-12 substr. MG1655 (part 72 of 165)
Subsystem of Merged_Matrix_Aarash_Sampling (opencobra/cobratoolbox), a genome-scale metabolic model of Escherichia coli str. K-12 substr. MG1655. It holds 21493 reactions and 207 genes.

reaction | equation | compartment | EC | gene rule | PMID
tl_elo_b3345_3_rib1 | 381 EF-G.GTP + 48 EF-Tu.GTP.ala1-tRNA + 12 EF-Tu.GTP.ala2-tRNA + 9 EF-Tu.GTP.arg1-tRNA + 3 EF-Tu.GTP.argU-tRNA + 3 EF-Tu.GTP.argW-tRNA + 6 EF-Tu.GTP.argX-tRNA + 15 EF-Tu.GTP.asn1-tRNA + 15 EF-Tu.GTP.asp1-tRNA + 6 EF-Tu.GTP.cysT-tRNA + 18 EF-Tu.GTP.gln1-tRNA + 15 EF-Tu.GTP.gln2-tRNA + 18 EF-Tu.GTP.glu1-tRNA + 12 EF-Tu.GTP.gly1-tRNA + 9 EF-Tu.GTP.glyT-tRNA + 12 EF-Tu.GTP.glyU-tRNA + 6 EF-Tu.GTP.hisR-tRNA + 6 EF-Tu.GTP.ile1-tRNA + 3 EF-Tu.GTP.ile2-tRNA + 21 EF-Tu.GTP.leu1-tRNA + 3 EF-Tu.GTP.leu2-tRNA + 9 EF-Tu.GTP.leuU-tRNA + 9 EF-Tu.GTP.leuZ-tRNA + 24 EF-Tu.GTP.phe1-tRNA + 3 EF-Tu.GTP.pro1-tRNA + 3 EF-Tu.GTP.proM-tRNA + 3 EF-Tu.GTP.ser2-tRNA + 6 EF-Tu.GTP.ser3-tRNA + 3 EF-Tu.GTP.serT-tRNA + 18 EF-Tu.GTP.serV-tRNA + 12 EF-Tu.GTP.thr1-tRNA + 6 EF-Tu.GTP.thr3-tRNA + 3 EF-Tu.GTP.trpT-tRNA + 9 EF-Tu.GTP.tyr1-tRNA + 21 EF-Tu.GTP.val1-tRNA + 6 EF-Tu.GTP.val2-tRNA + 6 EF-Tu.GTP.val3-tRNA + 1905 mg2 + rib_ini_b3345_3 → rib_70_elo1_b3345_3_cplx | several | - | - | -
tl_elo_b3345_3_rib2 | 378 H2O + rib_70_elo1_b3345_3_cplx → 378 EF-G.GDP + 378 EF-Tu.GDP + 48 ala1_tRNA + 12 ala2_tRNA + 9 arg1_tRNA + 3 argU_tRNA + 3 argW_tRNA + 6 argX_tRNA + 15 asn1_tRNA + 15 asp1_tRNA + 6 cysT_tRNA + 3 fmet_tRNA + 18 gln1_tRNA + 15 gln2_tRNA + 18 glu1_tRNA + 12 gly1_tRNA + 9 glyT_tRNA + 12 glyU_tRNA + 756 H+ + 6 hisR_tRNA + 6 ile1_tRNA + 3 ile2_tRNA + 21 leu1_tRNA + 3 leu2_tRNA + 9 leuU_tRNA + 9 leuZ_tRNA + 1905 mg2 + 21 phe1_tRNA + 756 Phosphate + 3 pro1_tRNA + 3 proM_tRNA + rib_70_elo2_b3345_3_cplx + 3 ser2_tRNA + 6 ser3_tRNA + 3 serT_tRNA + 18 serV_tRNA + 12 thr1_tRNA + 6 thr3_tRNA + 3 trpT_tRNA + 9 tyr1_tRNA + 21 val1_tRNA + 6 val2_tRNA + 6 val3_tRNA | several | - | - | -
tl_elo_b3345_7_rib1 | 889 EF-G.GTP + 112 EF-Tu.GTP.ala1-tRNA + 28 EF-Tu.GTP.ala2-tRNA + 21 EF-Tu.GTP.arg1-tRNA + 7 EF-Tu.GTP.argU-tRNA + 7 EF-Tu.GTP.argW-tRNA + 14 EF-Tu.GTP.argX-tRNA + 35 EF-Tu.GTP.asn1-tRNA + 35 EF-Tu.GTP.asp1-tRNA + 14 EF-Tu.GTP.cysT-tRNA + 42 EF-Tu.GTP.gln1-tRNA + 35 EF-Tu.GTP.gln2-tRNA + 42 EF-Tu.GTP.glu1-tRNA + 28 EF-Tu.GTP.gly1-tRNA + 21 EF-Tu.GTP.glyT-tRNA + 28 EF-Tu.GTP.glyU-tRNA + 14 EF-Tu.GTP.hisR-tRNA + 14 EF-Tu.GTP.ile1-tRNA + 7 EF-Tu.GTP.ile2-tRNA + 49 EF-Tu.GTP.leu1-tRNA + 7 EF-Tu.GTP.leu2-tRNA + 21 EF-Tu.GTP.leuU-tRNA + 21 EF-Tu.GTP.leuZ-tRNA + 56 EF-Tu.GTP.phe1-tRNA + 7 EF-Tu.GTP.pro1-tRNA + 7 EF-Tu.GTP.proM-tRNA + 7 EF-Tu.GTP.ser2-tRNA + 14 EF-Tu.GTP.ser3-tRNA + 7 EF-Tu.GTP.serT-tRNA + 42 EF-Tu.GTP.serV-tRNA + 28 EF-Tu.GTP.thr1-tRNA + 14 EF-Tu.GTP.thr3-tRNA + 7 EF-Tu.GTP.trpT-tRNA + 21 EF-Tu.GTP.tyr1-tRNA + 49 EF-Tu.GTP.val1-tRNA + 14 EF-Tu.GTP.val2-tRNA + 14 EF-Tu.GTP.val3-tRNA + 4445 mg2 + rib_ini_b3345_7 → rib_70_elo1_b3345_7_cplx | several | - | - | -
tl_elo_b3345_7_rib2 | 882 H2O + rib_70_elo1_b3345_7_cplx → 882 EF-G.GDP + 882 EF-Tu.GDP + 112 ala1_tRNA + 28 ala2_tRNA + 21 arg1_tRNA + 7 argU_tRNA + 7 argW_tRNA + 14 argX_tRNA + 35 asn1_tRNA + 35 asp1_tRNA + 14 cysT_tRNA + 7 fmet_tRNA + 42 gln1_tRNA + 35 gln2_tRNA + 42 glu1_tRNA + 28 gly1_tRNA + 21 glyT_tRNA + 28 glyU_tRNA + 1764 H+ + 14 hisR_tRNA + 14 ile1_tRNA + 7 ile2_tRNA + 49 leu1_tRNA + 7 leu2_tRNA + 21 leuU_tRNA + 21 leuZ_tRNA + 4445 mg2 + 49 phe1_tRNA + 1764 Phosphate + 7 pro1_tRNA + 7 proM_tRNA + rib_70_elo2_b3345_7_cplx + 7 ser2_tRNA + 14 ser3_tRNA + 7 serT_tRNA + 42 serV_tRNA + 28 thr1_tRNA + 14 thr3_tRNA + 7 trpT_tRNA + 21 tyr1_tRNA + 49 val1_tRNA + 14 val2_tRNA + 14 val3_tRNA | several | - | - | -
tl_elo_b3346_14_rib1 | 3346 EF-G.GTP + 112 EF-Tu.GTP.ala1-tRNA + 70 EF-Tu.GTP.ala2-tRNA + 154 EF-Tu.GTP.arg1-tRNA + 14 EF-Tu.GTP.argW-tRNA + 14 EF-Tu.GTP.argX-tRNA + 196 EF-Tu.GTP.asn1-tRNA + 266 EF-Tu.GTP.asp1-tRNA + 56 EF-Tu.GTP.cysT-tRNA + 112 EF-Tu.GTP.gln1-tRNA + 42 EF-Tu.GTP.gln2-tRNA + 168 EF-Tu.GTP.glu1-tRNA + 112 EF-Tu.GTP.gly1-tRNA + 14 EF-Tu.GTP.glyT-tRNA + 42 EF-Tu.GTP.glyU-tRNA + 70 EF-Tu.GTP.hisR-tRNA + 266 EF-Tu.GTP.ile1-tRNA + 154 EF-Tu.GTP.leu1-tRNA + 42 EF-Tu.GTP.leu2-tRNA + 70 EF-Tu.GTP.leuU-tRNA + 28 EF-Tu.GTP.leuW-tRNA + 56 EF-Tu.GTP.leuZ-tRNA + 168 EF-Tu.GTP.lys1-tRNA + 84 EF-Tu.GTP.met1-tRNA + 140 EF-Tu.GTP.phe1-tRNA + 28 EF-Tu.GTP.pro1-tRNA + 14 EF-Tu.GTP.pro2-tRNA + 14 EF-Tu.GTP.proL-tRNA + 28 EF-Tu.GTP.proM-tRNA + 70 EF-Tu.GTP.ser1-tRNA + 70 EF-Tu.GTP.ser2-tRNA + 42 EF-Tu.GTP.ser3-tRNA + 28 EF-Tu.GTP.serT-tRNA + 98 EF-Tu.GTP.serV-tRNA + 98 EF-Tu.GTP.thr1-tRNA + 56 EF-Tu.GTP.thr2-tRNA + 28 EF-Tu.GTP.thr3-tRNA + 14 EF-Tu.GTP.thrU-tRNA + 70 EF-Tu.GTP.tyr1-tRNA + 98 EF-Tu.GTP.val1-tRNA + 42 EF-Tu.GTP.val2-tRNA + 98 EF-Tu.GTP.val3-tRNA + 16730 mg2 + rib_ini_b3346_14 → rib_70_elo1_b3346_14_cplx | several | - | - | -
tl_elo_b3346_14_rib2 | 3332 H2O + rib_70_elo1_b3346_14_cplx → 3332 EF-G.GDP + 3332 EF-Tu.GDP + 112 ala1_tRNA + 70 ala2_tRNA + 154 arg1_tRNA + 14 argW_tRNA + 14 argX_tRNA + 196 asn1_tRNA + 266 asp1_tRNA + 56 cysT_tRNA + 14 fmet_tRNA + 112 gln1_tRNA + 42 gln2_tRNA + 168 glu1_tRNA + 112 gly1_tRNA + 14 glyT_tRNA + 42 glyU_tRNA + 6664 H+ + 70 hisR_tRNA + 266 ile1_tRNA + 154 leu1_tRNA + 42 leu2_tRNA + 70 leuU_tRNA + 28 leuW_tRNA + 56 leuZ_tRNA + 154 lys1_tRNA + 84 met1_tRNA + 16730 mg2 + 140 phe1_tRNA + 6664 Phosphate + 28 pro1_tRNA + 14 pro2_tRNA + 14 proL_tRNA + 28 proM_tRNA + rib_70_elo2_b3346_14_cplx + 70 ser1_tRNA + 70 ser2_tRNA + 42 ser3_tRNA + 28 serT_tRNA + 98 serV_tRNA + 98 thr1_tRNA + 56 thr2_tRNA + 28 thr3_tRNA + 14 thrU_tRNA + 70 tyr1_tRNA + 98 val1_tRNA + 42 val2_tRNA + 98 val3_tRNA | several | - | - | -
tl_elo_b3346_1_rib1 | 239 EF-G.GTP + 8 EF-Tu.GTP.ala1-tRNA + 5 EF-Tu.GTP.ala2-tRNA + 11 EF-Tu.GTP.arg1-tRNA + EF-Tu.GTP.argW-tRNA + EF-Tu.GTP.argX-tRNA + 14 EF-Tu.GTP.asn1-tRNA + 19 EF-Tu.GTP.asp1-tRNA + 4 EF-Tu.GTP.cysT-tRNA + 8 EF-Tu.GTP.gln1-tRNA + 3 EF-Tu.GTP.gln2-tRNA + 12 EF-Tu.GTP.glu1-tRNA + 8 EF-Tu.GTP.gly1-tRNA + EF-Tu.GTP.glyT-tRNA + 3 EF-Tu.GTP.glyU-tRNA + 5 EF-Tu.GTP.hisR-tRNA + 19 EF-Tu.GTP.ile1-tRNA + 11 EF-Tu.GTP.leu1-tRNA + 3 EF-Tu.GTP.leu2-tRNA + 5 EF-Tu.GTP.leuU-tRNA + 2 EF-Tu.GTP.leuW-tRNA + 4 EF-Tu.GTP.leuZ-tRNA + 12 EF-Tu.GTP.lys1-tRNA + 6 EF-Tu.GTP.met1-tRNA + 10 EF-Tu.GTP.phe1-tRNA + 2 EF-Tu.GTP.pro1-tRNA + EF-Tu.GTP.pro2-tRNA + EF-Tu.GTP.proL-tRNA + 2 EF-Tu.GTP.proM-tRNA + 5 EF-Tu.GTP.ser1-tRNA + 5 EF-Tu.GTP.ser2-tRNA + 3 EF-Tu.GTP.ser3-tRNA + 2 EF-Tu.GTP.serT-tRNA + 7 EF-Tu.GTP.serV-tRNA + 7 EF-Tu.GTP.thr1-tRNA + 4 EF-Tu.GTP.thr2-tRNA + 2 EF-Tu.GTP.thr3-tRNA + EF-Tu.GTP.thrU-tRNA + 5 EF-Tu.GTP.tyr1-tRNA + 7 EF-Tu.GTP.val1-tRNA + 3 EF-Tu.GTP.val2-tRNA + 7 EF-Tu.GTP.val3-tRNA + 1195 mg2 + rib_ini_b3346_1 → rib_70_elo1_b3346_1_cplx | several | - | - | -
tl_elo_b3346_1_rib2 | 238 H2O + rib_70_elo1_b3346_1_cplx → 238 EF-G.GDP + 238 EF-Tu.GDP + 8 ala1_tRNA + 5 ala2_tRNA + 11 arg1_tRNA + argW_tRNA + argX_tRNA + 14 asn1_tRNA + 19 asp1_tRNA + 4 cysT_tRNA + fmet_tRNA + 8 gln1_tRNA + 3 gln2_tRNA + 12 glu1_tRNA + 8 gly1_tRNA + glyT_tRNA + 3 glyU_tRNA + 476 H+ + 5 hisR_tRNA + 19 ile1_tRNA + 11 leu1_tRNA + 3 leu2_tRNA + 5 leuU_tRNA + 2 leuW_tRNA + 4 leuZ_tRNA + 11 lys1_tRNA + 6 met1_tRNA + 1195 mg2 + 10 phe1_tRNA + 476 Phosphate + 2 pro1_tRNA + pro2_tRNA + proL_tRNA + 2 proM_tRNA + rib_70_elo2_b3346_1_cplx + 5 ser1_tRNA + 5 ser2_tRNA + 3 ser3_tRNA + 2 serT_tRNA + 7 serV_tRNA + 7 thr1_tRNA + 4 thr2_tRNA + 2 thr3_tRNA + thrU_tRNA + 5 tyr1_tRNA + 7 val1_tRNA + 3 val2_tRNA + 7 val3_tRNA | several | - | - | -
tl_elo_b3346_7_rib1 | 1673 EF-G.GTP + 56 EF-Tu.GTP.ala1-tRNA + 35 EF-Tu.GTP.ala2-tRNA + 77 EF-Tu.GTP.arg1-tRNA + 7 EF-Tu.GTP.argW-tRNA + 7 EF-Tu.GTP.argX-tRNA + 98 EF-Tu.GTP.asn1-tRNA + 133 EF-Tu.GTP.asp1-tRNA + 28 EF-Tu.GTP.cysT-tRNA + 56 EF-Tu.GTP.gln1-tRNA + 21 EF-Tu.GTP.gln2-tRNA + 84 EF-Tu.GTP.glu1-tRNA + 56 EF-Tu.GTP.gly1-tRNA + 7 EF-Tu.GTP.glyT-tRNA + 21 EF-Tu.GTP.glyU-tRNA + 35 EF-Tu.GTP.hisR-tRNA + 133 EF-Tu.GTP.ile1-tRNA + 77 EF-Tu.GTP.leu1-tRNA + 21 EF-Tu.GTP.leu2-tRNA + 35 EF-Tu.GTP.leuU-tRNA + 14 EF-Tu.GTP.leuW-tRNA + 28 EF-Tu.GTP.leuZ-tRNA + 84 EF-Tu.GTP.lys1-tRNA + 42 EF-Tu.GTP.met1-tRNA + 70 EF-Tu.GTP.phe1-tRNA + 14 EF-Tu.GTP.pro1-tRNA + 7 EF-Tu.GTP.pro2-tRNA + 7 EF-Tu.GTP.proL-tRNA + 14 EF-Tu.GTP.proM-tRNA + 35 EF-Tu.GTP.ser1-tRNA + 35 EF-Tu.GTP.ser2-tRNA + 21 EF-Tu.GTP.ser3-tRNA + 14 EF-Tu.GTP.serT-tRNA + 49 EF-Tu.GTP.serV-tRNA + 49 EF-Tu.GTP.thr1-tRNA + 28 EF-Tu.GTP.thr2-tRNA + 14 EF-Tu.GTP.thr3-tRNA + 7 EF-Tu.GTP.thrU-tRNA + 35 EF-Tu.GTP.tyr1-tRNA + 49 EF-Tu.GTP.val1-tRNA + 21 EF-Tu.GTP.val2-tRNA + 49 EF-Tu.GTP.val3-tRNA + 8365 mg2 + rib_ini_b3346_7 → rib_70_elo1_b3346_7_cplx | several | - | - | -
tl_elo_b3346_7_rib2 | 1666 H2O + rib_70_elo1_b3346_7_cplx → 1666 EF-G.GDP + 1666 EF-Tu.GDP + 56 ala1_tRNA + 35 ala2_tRNA + 77 arg1_tRNA + 7 argW_tRNA + 7 argX_tRNA + 98 asn1_tRNA + 133 asp1_tRNA + 28 cysT_tRNA + 7 fmet_tRNA + 56 gln1_tRNA + 21 gln2_tRNA + 84 glu1_tRNA + 56 gly1_tRNA + 7 glyT_tRNA + 21 glyU_tRNA + 3332 H+ + 35 hisR_tRNA + 133 ile1_tRNA + 77 leu1_tRNA + 21 leu2_tRNA + 35 leuU_tRNA + 14 leuW_tRNA + 28 leuZ_tRNA + 77 lys1_tRNA + 42 met1_tRNA + 8365 mg2 + 70 phe1_tRNA + 3332 Phosphate + 14 pro1_tRNA + 7 pro2_tRNA + 7 proL_tRNA + 14 proM_tRNA + rib_70_elo2_b3346_7_cplx + 35 ser1_tRNA + 35 ser2_tRNA + 21 ser3_tRNA + 14 serT_tRNA + 49 serV_tRNA + 49 thr1_tRNA + 28 thr2_tRNA + 14 thr3_tRNA + 7 thrU_tRNA + 35 tyr1_tRNA + 49 val1_tRNA + 21 val2_tRNA + 49 val3_tRNA | several | - | - | -
tl_elo_b3359_11_rib1 | 4455 EF-G.GTP + 473 EF-Tu.GTP.ala1-tRNA + 88 EF-Tu.GTP.ala2-tRNA + 165 EF-Tu.GTP.arg1-tRNA + 22 EF-Tu.GTP.argX-tRNA + 110 EF-Tu.GTP.asn1-tRNA + 242 EF-Tu.GTP.asp1-tRNA + 66 EF-Tu.GTP.cysT-tRNA + 154 EF-Tu.GTP.gln1-tRNA + 44 EF-Tu.GTP.gln2-tRNA + 242 EF-Tu.GTP.glu1-tRNA + 330 EF-Tu.GTP.gly1-tRNA + 11 EF-Tu.GTP.glyT-tRNA + 99 EF-Tu.GTP.glyU-tRNA + 176 EF-Tu.GTP.hisR-tRNA + 264 EF-Tu.GTP.ile1-tRNA + 198 EF-Tu.GTP.leu1-tRNA + 66 EF-Tu.GTP.leu2-tRNA + 22 EF-Tu.GTP.leuU-tRNA + 33 EF-Tu.GTP.leuZ-tRNA + 176 EF-Tu.GTP.lys1-tRNA + 99 EF-Tu.GTP.met1-tRNA + 264 EF-Tu.GTP.phe1-tRNA + 132 EF-Tu.GTP.pro1-tRNA + 44 EF-Tu.GTP.pro2-tRNA + 11 EF-Tu.GTP.proL-tRNA + 33 EF-Tu.GTP.proM-tRNA + 33 EF-Tu.GTP.ser1-tRNA + 33 EF-Tu.GTP.ser2-tRNA + 33 EF-Tu.GTP.ser3-tRNA + 55 EF-Tu.GTP.serV-tRNA + 121 EF-Tu.GTP.thr1-tRNA + 22 EF-Tu.GTP.thr2-tRNA + 77 EF-Tu.GTP.thr3-tRNA + 22 EF-Tu.GTP.thrU-tRNA + 22 EF-Tu.GTP.trpT-tRNA + 110 EF-Tu.GTP.tyr1-tRNA + 264 EF-Tu.GTP.val1-tRNA + 11 EF-Tu.GTP.val2-tRNA + 88 EF-Tu.GTP.val3-tRNA + 22275 mg2 + rib_ini_b3359_11 → rib_70_elo1_b3359_11_cplx | several | - | - | -
tl_elo_b3359_11_rib2 | 4444 H2O + rib_70_elo1_b3359_11_cplx → 4444 EF-G.GDP + 4444 EF-Tu.GDP + 462 ala1_tRNA + 88 ala2_tRNA + 165 arg1_tRNA + 22 argX_tRNA + 110 asn1_tRNA + 242 asp1_tRNA + 66 cysT_tRNA + 11 fmet_tRNA + 154 gln1_tRNA + 44 gln2_tRNA + 242 glu1_tRNA + 330 gly1_tRNA + 11 glyT_tRNA + 99 glyU_tRNA + 8888 H+ + 176 hisR_tRNA + 264 ile1_tRNA + 198 leu1_tRNA + 66 leu2_tRNA + 22 leuU_tRNA + 33 leuZ_tRNA + 176 lys1_tRNA + 99 met1_tRNA + 22275 mg2 + 264 phe1_tRNA + 8888 Phosphate + 132 pro1_tRNA + 44 pro2_tRNA + 11 proL_tRNA + 33 proM_tRNA + rib_70_elo2_b3359_11_cplx + 33 ser1_tRNA + 33 ser2_tRNA + 33 ser3_tRNA + 55 serV_tRNA + 121 thr1_tRNA + 22 thr2_tRNA + 77 thr3_tRNA + 22 thrU_tRNA + 22 trpT_tRNA + 110 tyr1_tRNA + 264 val1_tRNA + 11 val2_tRNA + 88 val3_tRNA | several | - | - | -
tl_elo_b3359_1_rib1 | 405 EF-G.GTP + 43 EF-Tu.GTP.ala1-tRNA + 8 EF-Tu.GTP.ala2-tRNA + 15 EF-Tu.GTP.arg1-tRNA + 2 EF-Tu.GTP.argX-tRNA + 10 EF-Tu.GTP.asn1-tRNA + 22 EF-Tu.GTP.asp1-tRNA + 6 EF-Tu.GTP.cysT-tRNA + 14 EF-Tu.GTP.gln1-tRNA + 4 EF-Tu.GTP.gln2-tRNA + 22 EF-Tu.GTP.glu1-tRNA + 30 EF-Tu.GTP.gly1-tRNA + EF-Tu.GTP.glyT-tRNA + 9 EF-Tu.GTP.glyU-tRNA + 16 EF-Tu.GTP.hisR-tRNA + 24 EF-Tu.GTP.ile1-tRNA + 18 EF-Tu.GTP.leu1-tRNA + 6 EF-Tu.GTP.leu2-tRNA + 2 EF-Tu.GTP.leuU-tRNA + 3 EF-Tu.GTP.leuZ-tRNA + 16 EF-Tu.GTP.lys1-tRNA + 9 EF-Tu.GTP.met1-tRNA + 24 EF-Tu.GTP.phe1-tRNA + 12 EF-Tu.GTP.pro1-tRNA + 4 EF-Tu.GTP.pro2-tRNA + EF-Tu.GTP.proL-tRNA + 3 EF-Tu.GTP.proM-tRNA + 3 EF-Tu.GTP.ser1-tRNA + 3 EF-Tu.GTP.ser2-tRNA + 3 EF-Tu.GTP.ser3-tRNA + 5 EF-Tu.GTP.serV-tRNA + 11 EF-Tu.GTP.thr1-tRNA + 2 EF-Tu.GTP.thr2-tRNA + 7 EF-Tu.GTP.thr3-tRNA + 2 EF-Tu.GTP.thrU-tRNA + 2 EF-Tu.GTP.trpT-tRNA + 10 EF-Tu.GTP.tyr1-tRNA + 24 EF-Tu.GTP.val1-tRNA + EF-Tu.GTP.val2-tRNA + 8 EF-Tu.GTP.val3-tRNA + 2025 mg2 + rib_ini_b3359_1 → rib_70_elo1_b3359_1_cplx | several | - | - | -
tl_elo_b3359_1_rib2 | 404 H2O + rib_70_elo1_b3359_1_cplx → 404 EF-G.GDP + 404 EF-Tu.GDP + 42 ala1_tRNA + 8 ala2_tRNA + 15 arg1_tRNA + 2 argX_tRNA + 10 asn1_tRNA + 22 asp1_tRNA + 6 cysT_tRNA + fmet_tRNA + 14 gln1_tRNA + 4 gln2_tRNA + 22 glu1_tRNA + 30 gly1_tRNA + glyT_tRNA + 9 glyU_tRNA + 808 H+ + 16 hisR_tRNA + 24 ile1_tRNA + 18 leu1_tRNA + 6 leu2_tRNA + 2 leuU_tRNA + 3 leuZ_tRNA + 16 lys1_tRNA + 9 met1_tRNA + 2025 mg2 + 24 phe1_tRNA + 808 Phosphate + 12 pro1_tRNA + 4 pro2_tRNA + proL_tRNA + 3 proM_tRNA + rib_70_elo2_b3359_1_cplx + 3 ser1_tRNA + 3 ser2_tRNA + 3 ser3_tRNA + 5 serV_tRNA + 11 thr1_tRNA + 2 thr2_tRNA + 7 thr3_tRNA + 2 thrU_tRNA + 2 trpT_tRNA + 10 tyr1_tRNA + 24 val1_tRNA + val2_tRNA + 8 val3_tRNA | several | - | - | -
tl_elo_b3359_23_rib1 | 9315 EF-G.GTP + 989 EF-Tu.GTP.ala1-tRNA + 184 EF-Tu.GTP.ala2-tRNA + 345 EF-Tu.GTP.arg1-tRNA + 46 EF-Tu.GTP.argX-tRNA + 230 EF-Tu.GTP.asn1-tRNA + 506 EF-Tu.GTP.asp1-tRNA + 138 EF-Tu.GTP.cysT-tRNA + 322 EF-Tu.GTP.gln1-tRNA + 92 EF-Tu.GTP.gln2-tRNA + 506 EF-Tu.GTP.glu1-tRNA + 690 EF-Tu.GTP.gly1-tRNA + 23 EF-Tu.GTP.glyT-tRNA + 207 EF-Tu.GTP.glyU-tRNA + 368 EF-Tu.GTP.hisR-tRNA + 552 EF-Tu.GTP.ile1-tRNA + 414 EF-Tu.GTP.leu1-tRNA + 138 EF-Tu.GTP.leu2-tRNA + 46 EF-Tu.GTP.leuU-tRNA + 69 EF-Tu.GTP.leuZ-tRNA + 368 EF-Tu.GTP.lys1-tRNA + 207 EF-Tu.GTP.met1-tRNA + 552 EF-Tu.GTP.phe1-tRNA + 276 EF-Tu.GTP.pro1-tRNA + 92 EF-Tu.GTP.pro2-tRNA + 23 EF-Tu.GTP.proL-tRNA + 69 EF-Tu.GTP.proM-tRNA + 69 EF-Tu.GTP.ser1-tRNA + 69 EF-Tu.GTP.ser2-tRNA + 69 EF-Tu.GTP.ser3-tRNA + 115 EF-Tu.GTP.serV-tRNA + 253 EF-Tu.GTP.thr1-tRNA + 46 EF-Tu.GTP.thr2-tRNA + 161 EF-Tu.GTP.thr3-tRNA + 46 EF-Tu.GTP.thrU-tRNA + 46 EF-Tu.GTP.trpT-tRNA + 230 EF-Tu.GTP.tyr1-tRNA + 552 EF-Tu.GTP.val1-tRNA + 23 EF-Tu.GTP.val2-tRNA + 184 EF-Tu.GTP.val3-tRNA + 46575 mg2 + rib_ini_b3359_23 → rib_70_elo1_b3359_23_cplx | several | - | - | -
tl_elo_b3359_23_rib2 | 9292 H2O + rib_70_elo1_b3359_23_cplx → 9292 EF-G.GDP + 9292 EF-Tu.GDP + 966 ala1_tRNA + 184 ala2_tRNA + 345 arg1_tRNA + 46 argX_tRNA + 230 asn1_tRNA + 506 asp1_tRNA + 138 cysT_tRNA + 23 fmet_tRNA + 322 gln1_tRNA + 92 gln2_tRNA + 506 glu1_tRNA + 690 gly1_tRNA + 23 glyT_tRNA + 207 glyU_tRNA + 18584 H+ + 368 hisR_tRNA + 552 ile1_tRNA + 414 leu1_tRNA + 138 leu2_tRNA + 46 leuU_tRNA + 69 leuZ_tRNA + 368 lys1_tRNA + 207 met1_tRNA + 46575 mg2 + 552 phe1_tRNA + 18584 Phosphate + 276 pro1_tRNA + 92 pro2_tRNA + 23 proL_tRNA + 69 proM_tRNA + rib_70_elo2_b3359_23_cplx + 69 ser1_tRNA + 69 ser2_tRNA + 69 ser3_tRNA + 115 serV_tRNA + 253 thr1_tRNA + 46 thr2_tRNA + 161 thr3_tRNA + 46 thrU_tRNA + 46 trpT_tRNA + 230 tyr1_tRNA + 552 val1_tRNA + 23 val2_tRNA + 184 val3_tRNA | several | - | - | -
tl_elo_b3384_19_rib1 | 6327 EF-G.GTP + 456 EF-Tu.GTP.ala1-tRNA + 114 EF-Tu.GTP.ala2-tRNA + 285 EF-Tu.GTP.arg1-tRNA + 247 EF-Tu.GTP.asn1-tRNA + 399 EF-Tu.GTP.asp1-tRNA + 76 EF-Tu.GTP.cysT-tRNA + 304 EF-Tu.GTP.gln1-tRNA + 57 EF-Tu.GTP.gln2-tRNA + 399 EF-Tu.GTP.glu1-tRNA + 380 EF-Tu.GTP.gly1-tRNA + 152 EF-Tu.GTP.hisR-tRNA + 323 EF-Tu.GTP.ile1-tRNA + 437 EF-Tu.GTP.leu1-tRNA + 76 EF-Tu.GTP.leu2-tRNA + 38 EF-Tu.GTP.leuU-tRNA + 19 EF-Tu.GTP.leuW-tRNA + 19 EF-Tu.GTP.leuZ-tRNA + 456 EF-Tu.GTP.lys1-tRNA + 171 EF-Tu.GTP.met1-tRNA + 228 EF-Tu.GTP.phe1-tRNA + 209 EF-Tu.GTP.pro1-tRNA + 19 EF-Tu.GTP.pro2-tRNA + 38 EF-Tu.GTP.proL-tRNA + 19 EF-Tu.GTP.proM-tRNA + 114 EF-Tu.GTP.ser1-tRNA + 57 EF-Tu.GTP.ser2-tRNA + 38 EF-Tu.GTP.ser3-tRNA + 38 EF-Tu.GTP.serT-tRNA + 114 EF-Tu.GTP.serV-tRNA + 95 EF-Tu.GTP.thr1-tRNA + 76 EF-Tu.GTP.thr2-tRNA + 95 EF-Tu.GTP.thr3-tRNA + 38 EF-Tu.GTP.trpT-tRNA + 266 EF-Tu.GTP.tyr1-tRNA + 323 EF-Tu.GTP.val1-tRNA + 19 EF-Tu.GTP.val2-tRNA + 133 EF-Tu.GTP.val3-tRNA + 31635 mg2 + rib_ini_b3384_19 → rib_70_elo1_b3384_19_cplx | several | - | - | -
tl_elo_b3384_19_rib2 | 6308 H2O + rib_70_elo1_b3384_19_cplx → 6308 EF-G.GDP + 6308 EF-Tu.GDP + 456 ala1_tRNA + 114 ala2_tRNA + 285 arg1_tRNA + 247 asn1_tRNA + 399 asp1_tRNA + 76 cysT_tRNA + 19 fmet_tRNA + 304 gln1_tRNA + 57 gln2_tRNA + 399 glu1_tRNA + 380 gly1_tRNA + 12616 H+ + 152 hisR_tRNA + 323 ile1_tRNA + 437 leu1_tRNA + 76 leu2_tRNA + 38 leuU_tRNA + 19 leuW_tRNA + 19 leuZ_tRNA + 456 lys1_tRNA + 171 met1_tRNA + 31635 mg2 + 228 phe1_tRNA + 12616 Phosphate + 190 pro1_tRNA + 19 pro2_tRNA + 38 proL_tRNA + 19 proM_tRNA + rib_70_elo2_b3384_19_cplx + 114 ser1_tRNA + 57 ser2_tRNA + 38 ser3_tRNA + 38 serT_tRNA + 114 serV_tRNA + 95 thr1_tRNA + 76 thr2_tRNA + 95 thr3_tRNA + 38 trpT_tRNA + 266 tyr1_tRNA + 323 val1_tRNA + 19 val2_tRNA + 133 val3_tRNA | several | - | - | -
tl_elo_b3384_1_rib1 | 333 EF-G.GTP + 24 EF-Tu.GTP.ala1-tRNA + 6 EF-Tu.GTP.ala2-tRNA + 15 EF-Tu.GTP.arg1-tRNA + 13 EF-Tu.GTP.asn1-tRNA + 21 EF-Tu.GTP.asp1-tRNA + 4 EF-Tu.GTP.cysT-tRNA + 16 EF-Tu.GTP.gln1-tRNA + 3 EF-Tu.GTP.gln2-tRNA + 21 EF-Tu.GTP.glu1-tRNA + 20 EF-Tu.GTP.gly1-tRNA + 8 EF-Tu.GTP.hisR-tRNA + 17 EF-Tu.GTP.ile1-tRNA + 23 EF-Tu.GTP.leu1-tRNA + 4 EF-Tu.GTP.leu2-tRNA + 2 EF-Tu.GTP.leuU-tRNA + EF-Tu.GTP.leuW-tRNA + EF-Tu.GTP.leuZ-tRNA + 24 EF-Tu.GTP.lys1-tRNA + 9 EF-Tu.GTP.met1-tRNA + 12 EF-Tu.GTP.phe1-tRNA + 11 EF-Tu.GTP.pro1-tRNA + EF-Tu.GTP.pro2-tRNA + 2 EF-Tu.GTP.proL-tRNA + EF-Tu.GTP.proM-tRNA + 6 EF-Tu.GTP.ser1-tRNA + 3 EF-Tu.GTP.ser2-tRNA + 2 EF-Tu.GTP.ser3-tRNA + 2 EF-Tu.GTP.serT-tRNA + 6 EF-Tu.GTP.serV-tRNA + 5 EF-Tu.GTP.thr1-tRNA + 4 EF-Tu.GTP.thr2-tRNA + 5 EF-Tu.GTP.thr3-tRNA + 2 EF-Tu.GTP.trpT-tRNA + 14 EF-Tu.GTP.tyr1-tRNA + 17 EF-Tu.GTP.val1-tRNA + EF-Tu.GTP.val2-tRNA + 7 EF-Tu.GTP.val3-tRNA + 1665 mg2 + rib_ini_b3384_1 → rib_70_elo1_b3384_1_cplx | several | - | - | -
tl_elo_b3384_1_rib2 | 332 H2O + rib_70_elo1_b3384_1_cplx → 332 EF-G.GDP + 332 EF-Tu.GDP + 24 ala1_tRNA + 6 ala2_tRNA + 15 arg1_tRNA + 13 asn1_tRNA + 21 asp1_tRNA + 4 cysT_tRNA + fmet_tRNA + 16 gln1_tRNA + 3 gln2_tRNA + 21 glu1_tRNA + 20 gly1_tRNA + 664 H+ + 8 hisR_tRNA + 17 ile1_tRNA + 23 leu1_tRNA + 4 leu2_tRNA + 2 leuU_tRNA + leuW_tRNA + leuZ_tRNA + 24 lys1_tRNA + 9 met1_tRNA + 1665 mg2 + 12 phe1_tRNA + 664 Phosphate + 10 pro1_tRNA + pro2_tRNA + 2 proL_tRNA + proM_tRNA + rib_70_elo2_b3384_1_cplx + 6 ser1_tRNA + 3 ser2_tRNA + 2 ser3_tRNA + 2 serT_tRNA + 6 serV_tRNA + 5 thr1_tRNA + 4 thr2_tRNA + 5 thr3_tRNA + 2 trpT_tRNA + 14 tyr1_tRNA + 17 val1_tRNA + val2_tRNA + 7 val3_tRNA | several | - | - | -
tl_elo_b3384_9_rib1 | 2997 EF-G.GTP + 216 EF-Tu.GTP.ala1-tRNA + 54 EF-Tu.GTP.ala2-tRNA + 135 EF-Tu.GTP.arg1-tRNA + 117 EF-Tu.GTP.asn1-tRNA + 189 EF-Tu.GTP.asp1-tRNA + 36 EF-Tu.GTP.cysT-tRNA + 144 EF-Tu.GTP.gln1-tRNA + 27 EF-Tu.GTP.gln2-tRNA + 189 EF-Tu.GTP.glu1-tRNA + 180 EF-Tu.GTP.gly1-tRNA + 72 EF-Tu.GTP.hisR-tRNA + 153 EF-Tu.GTP.ile1-tRNA + 207 EF-Tu.GTP.leu1-tRNA + 36 EF-Tu.GTP.leu2-tRNA + 18 EF-Tu.GTP.leuU-tRNA + 9 EF-Tu.GTP.leuW-tRNA + 9 EF-Tu.GTP.leuZ-tRNA + 216 EF-Tu.GTP.lys1-tRNA + 81 EF-Tu.GTP.met1-tRNA + 108 EF-Tu.GTP.phe1-tRNA + 99 EF-Tu.GTP.pro1-tRNA + 9 EF-Tu.GTP.pro2-tRNA + 18 EF-Tu.GTP.proL-tRNA + 9 EF-Tu.GTP.proM-tRNA + 54 EF-Tu.GTP.ser1-tRNA + 27 EF-Tu.GTP.ser2-tRNA + 18 EF-Tu.GTP.ser3-tRNA + 18 EF-Tu.GTP.serT-tRNA + 54 EF-Tu.GTP.serV-tRNA + 45 EF-Tu.GTP.thr1-tRNA + 36 EF-Tu.GTP.thr2-tRNA + 45 EF-Tu.GTP.thr3-tRNA + 18 EF-Tu.GTP.trpT-tRNA + 126 EF-Tu.GTP.tyr1-tRNA + 153 EF-Tu.GTP.val1-tRNA + 9 EF-Tu.GTP.val2-tRNA + 63 EF-Tu.GTP.val3-tRNA + 14985 mg2 + rib_ini_b3384_9 → rib_70_elo1_b3384_9_cplx | several | - | - | -
tl_elo_b3384_9_rib2 | 2988 H2O + rib_70_elo1_b3384_9_cplx → 2988 EF-G.GDP + 2988 EF-Tu.GDP + 216 ala1_tRNA + 54 ala2_tRNA + 135 arg1_tRNA + 117 asn1_tRNA + 189 asp1_tRNA + 36 cysT_tRNA + 9 fmet_tRNA + 144 gln1_tRNA + 27 gln2_tRNA + 189 glu1_tRNA + 180 gly1_tRNA + 5976 H+ + 72 hisR_tRNA + 153 ile1_tRNA + 207 leu1_tRNA + 36 leu2_tRNA + 18 leuU_tRNA + 9 leuW_tRNA + 9 leuZ_tRNA + 216 lys1_tRNA + 81 met1_tRNA + 14985 mg2 + 108 phe1_tRNA + 5976 Phosphate + 90 pro1_tRNA + 9 pro2_tRNA + 18 proL_tRNA + 9 proM_tRNA + rib_70_elo2_b3384_9_cplx + 54 ser1_tRNA + 27 ser2_tRNA + 18 ser3_tRNA + 18 serT_tRNA + 54 serV_tRNA + 45 thr1_tRNA + 36 thr2_tRNA + 45 thr3_tRNA + 18 trpT_tRNA + 126 tyr1_tRNA + 153 val1_tRNA + 9 val2_tRNA + 63 val3_tRNA | several | - | - | -
tl_elo_b3385_14_rib1 | 3514 EF-G.GTP + 322 EF-Tu.GTP.ala1-tRNA + 70 EF-Tu.GTP.ala2-tRNA + 140 EF-Tu.GTP.arg1-tRNA + 14 EF-Tu.GTP.argX-tRNA + 126 EF-Tu.GTP.asn1-tRNA + 294 EF-Tu.GTP.asp1-tRNA + 14 EF-Tu.GTP.cysT-tRNA + 126 EF-Tu.GTP.gln1-tRNA + 28 EF-Tu.GTP.gln2-tRNA + 224 EF-Tu.GTP.glu1-tRNA + 238 EF-Tu.GTP.gly1-tRNA + 28 EF-Tu.GTP.glyT-tRNA + 28 EF-Tu.GTP.glyU-tRNA + 42 EF-Tu.GTP.hisR-tRNA + 154 EF-Tu.GTP.ile1-tRNA + 14 EF-Tu.GTP.ile2-tRNA + 182 EF-Tu.GTP.leu1-tRNA + 70 EF-Tu.GTP.leu2-tRNA + 84 EF-Tu.GTP.leuU-tRNA + 14 EF-Tu.GTP.leuW-tRNA + 56 EF-Tu.GTP.leuZ-tRNA + 154 EF-Tu.GTP.lys1-tRNA + 70 EF-Tu.GTP.met1-tRNA + 112 EF-Tu.GTP.phe1-tRNA + 154 EF-Tu.GTP.pro1-tRNA + 28 EF-Tu.GTP.pro2-tRNA + 42 EF-Tu.GTP.proL-tRNA + 28 EF-Tu.GTP.proM-tRNA + 14 EF-Tu.GTP.ser2-tRNA + 14 EF-Tu.GTP.ser3-tRNA + 28 EF-Tu.GTP.serT-tRNA + 56 EF-Tu.GTP.serV-tRNA + 56 EF-Tu.GTP.thr1-tRNA + 14 EF-Tu.GTP.thr2-tRNA + 56 EF-Tu.GTP.thr3-tRNA + 14 EF-Tu.GTP.thrU-tRNA + 28 EF-Tu.GTP.trpT-tRNA + 112 EF-Tu.GTP.tyr1-tRNA + 98 EF-Tu.GTP.val1-tRNA + 84 EF-Tu.GTP.val2-tRNA + 84 EF-Tu.GTP.val3-tRNA + 17570 mg2 + rib_ini_b3385_14 → rib_70_elo1_b3385_14_cplx | several | - | - | -
tl_elo_b3385_14_rib2 | 3500 H2O + rib_70_elo1_b3385_14_cplx → 3500 EF-G.GDP + 3500 EF-Tu.GDP + 322 ala1_tRNA + 70 ala2_tRNA + 140 arg1_tRNA + 14 argX_tRNA + 126 asn1_tRNA + 280 asp1_tRNA + 14 cysT_tRNA + 14 fmet_tRNA + 126 gln1_tRNA + 28 gln2_tRNA + 224 glu1_tRNA + 238 gly1_tRNA + 28 glyT_tRNA + 28 glyU_tRNA + 7000 H+ + 42 hisR_tRNA + 154 ile1_tRNA + 14 ile2_tRNA + 182 leu1_tRNA + 70 leu2_tRNA + 84 leuU_tRNA + 14 leuW_tRNA + 56 leuZ_tRNA + 154 lys1_tRNA + 70 met1_tRNA + 17570 mg2 + 112 phe1_tRNA + 7000 Phosphate + 154 pro1_tRNA + 28 pro2_tRNA + 42 proL_tRNA + 28 proM_tRNA + rib_70_elo2_b3385_14_cplx + 14 ser2_tRNA + 14 ser3_tRNA + 28 serT_tRNA + 56 serV_tRNA + 56 thr1_tRNA + 14 thr2_tRNA + 56 thr3_tRNA + 14 thrU_tRNA + 28 trpT_tRNA + 112 tyr1_tRNA + 98 val1_tRNA + 84 val2_tRNA + 84 val3_tRNA | several | - | - | -
tl_elo_b3385_1_rib1 | 251 EF-G.GTP + 23 EF-Tu.GTP.ala1-tRNA + 5 EF-Tu.GTP.ala2-tRNA + 10 EF-Tu.GTP.arg1-tRNA + EF-Tu.GTP.argX-tRNA + 9 EF-Tu.GTP.asn1-tRNA + 21 EF-Tu.GTP.asp1-tRNA + EF-Tu.GTP.cysT-tRNA + 9 EF-Tu.GTP.gln1-tRNA + 2 EF-Tu.GTP.gln2-tRNA + 16 EF-Tu.GTP.glu1-tRNA + 17 EF-Tu.GTP.gly1-tRNA + 2 EF-Tu.GTP.glyT-tRNA + 2 EF-Tu.GTP.glyU-tRNA + 3 EF-Tu.GTP.hisR-tRNA + 11 EF-Tu.GTP.ile1-tRNA + EF-Tu.GTP.ile2-tRNA + 13 EF-Tu.GTP.leu1-tRNA + 5 EF-Tu.GTP.leu2-tRNA + 6 EF-Tu.GTP.leuU-tRNA + EF-Tu.GTP.leuW-tRNA + 4 EF-Tu.GTP.leuZ-tRNA + 11 EF-Tu.GTP.lys1-tRNA + 5 EF-Tu.GTP.met1-tRNA + 8 EF-Tu.GTP.phe1-tRNA + 11 EF-Tu.GTP.pro1-tRNA + 2 EF-Tu.GTP.pro2-tRNA + 3 EF-Tu.GTP.proL-tRNA + 2 EF-Tu.GTP.proM-tRNA + EF-Tu.GTP.ser2-tRNA + EF-Tu.GTP.ser3-tRNA + 2 EF-Tu.GTP.serT-tRNA + 4 EF-Tu.GTP.serV-tRNA + 4 EF-Tu.GTP.thr1-tRNA + EF-Tu.GTP.thr2-tRNA + 4 EF-Tu.GTP.thr3-tRNA + EF-Tu.GTP.thrU-tRNA + 2 EF-Tu.GTP.trpT-tRNA + 8 EF-Tu.GTP.tyr1-tRNA + 7 EF-Tu.GTP.val1-tRNA + 6 EF-Tu.GTP.val2-tRNA + 6 EF-Tu.GTP.val3-tRNA + 1255 mg2 + rib_ini_b3385_1 → rib_70_elo1_b3385_1_cplx | several | - | - | -
tl_elo_b3385_1_rib2 | 250 H2O + rib_70_elo1_b3385_1_cplx → 250 EF-G.GDP + 250 EF-Tu.GDP + 23 ala1_tRNA + 5 ala2_tRNA + 10 arg1_tRNA + argX_tRNA + 9 asn1_tRNA + 20 asp1_tRNA + cysT_tRNA + fmet_tRNA + 9 gln1_tRNA + 2 gln2_tRNA + 16 glu1_tRNA + 17 gly1_tRNA + 2 glyT_tRNA + 2 glyU_tRNA + 500 H+ + 3 hisR_tRNA + 11 ile1_tRNA + ile2_tRNA + 13 leu1_tRNA + 5 leu2_tRNA + 6 leuU_tRNA + leuW_tRNA + 4 leuZ_tRNA + 11 lys1_tRNA + 5 met1_tRNA + 1255 mg2 + 8 phe1_tRNA + 500 Phosphate + 11 pro1_tRNA + 2 pro2_tRNA + 3 proL_tRNA + 2 proM_tRNA + rib_70_elo2_b3385_1_cplx + ser2_tRNA + ser3_tRNA + 2 serT_tRNA + 4 serV_tRNA + 4 thr1_tRNA + thr2_tRNA + 4 thr3_tRNA + thrU_tRNA + 2 trpT_tRNA + 8 tyr1_tRNA + 7 val1_tRNA + 6 val2_tRNA + 6 val3_tRNA | several | - | - | -
tl_elo_b3385_7_rib1 | 1757 EF-G.GTP + 161 EF-Tu.GTP.ala1-tRNA + 35 EF-Tu.GTP.ala2-tRNA + 70 EF-Tu.GTP.arg1-tRNA + 7 EF-Tu.GTP.argX-tRNA + 63 EF-Tu.GTP.asn1-tRNA + 147 EF-Tu.GTP.asp1-tRNA + 7 EF-Tu.GTP.cysT-tRNA + 63 EF-Tu.GTP.gln1-tRNA + 14 EF-Tu.GTP.gln2-tRNA + 112 EF-Tu.GTP.glu1-tRNA + 119 EF-Tu.GTP.gly1-tRNA + 14 EF-Tu.GTP.glyT-tRNA + 14 EF-Tu.GTP.glyU-tRNA + 21 EF-Tu.GTP.hisR-tRNA + 77 EF-Tu.GTP.ile1-tRNA + 7 EF-Tu.GTP.ile2-tRNA + 91 EF-Tu.GTP.leu1-tRNA + 35 EF-Tu.GTP.leu2-tRNA + 42 EF-Tu.GTP.leuU-tRNA + 7 EF-Tu.GTP.leuW-tRNA + 28 EF-Tu.GTP.leuZ-tRNA + 77 EF-Tu.GTP.lys1-tRNA + 35 EF-Tu.GTP.met1-tRNA + 56 EF-Tu.GTP.phe1-tRNA + 77 EF-Tu.GTP.pro1-tRNA + 14 EF-Tu.GTP.pro2-tRNA + 21 EF-Tu.GTP.proL-tRNA + 14 EF-Tu.GTP.proM-tRNA + 7 EF-Tu.GTP.ser2-tRNA + 7 EF-Tu.GTP.ser3-tRNA + 14 EF-Tu.GTP.serT-tRNA + 28 EF-Tu.GTP.serV-tRNA + 28 EF-Tu.GTP.thr1-tRNA + 7 EF-Tu.GTP.thr2-tRNA + 28 EF-Tu.GTP.thr3-tRNA + 7 EF-Tu.GTP.thrU-tRNA + 14 EF-Tu.GTP.trpT-tRNA + 56 EF-Tu.GTP.tyr1-tRNA + 49 EF-Tu.GTP.val1-tRNA + 42 EF-Tu.GTP.val2-tRNA + 42 EF-Tu.GTP.val3-tRNA + 8785 mg2 + rib_ini_b3385_7 → rib_70_elo1_b3385_7_cplx | several | - | - | -
tl_elo_b3385_7_rib2 | 1750 H2O + rib_70_elo1_b3385_7_cplx → 1750 EF-G.GDP + 1750 EF-Tu.GDP + 161 ala1_tRNA + 35 ala2_tRNA + 70 arg1_tRNA + 7 argX_tRNA + 63 asn1_tRNA + 140 asp1_tRNA + 7 cysT_tRNA + 7 fmet_tRNA + 63 gln1_tRNA + 14 gln2_tRNA + 112 glu1_tRNA + 119 gly1_tRNA + 14 glyT_tRNA + 14 glyU_tRNA + 3500 H+ + 21 hisR_tRNA + 77 ile1_tRNA + 7 ile2_tRNA + 91 leu1_tRNA + 35 leu2_tRNA + 42 leuU_tRNA + 7 leuW_tRNA + 28 leuZ_tRNA + 77 lys1_tRNA + 35 met1_tRNA + 8785 mg2 + 56 phe1_tRNA + 3500 Phosphate + 77 pro1_tRNA + 14 pro2_tRNA + 21 proL_tRNA + 14 proM_tRNA + rib_70_elo2_b3385_7_cplx + 7 ser2_tRNA + 7 ser3_tRNA + 14 serT_tRNA + 28 serV_tRNA + 28 thr1_tRNA + 7 thr2_tRNA + 28 thr3_tRNA + 7 thrU_tRNA + 14 trpT_tRNA + 56 tyr1_tRNA + 49 val1_tRNA + 42 val2_tRNA + 42 val3_tRNA | several | - | - | -
tl_elo_b3386_13_rib1 | 2912 EF-G.GTP + 195 EF-Tu.GTP.ala1-tRNA + 104 EF-Tu.GTP.ala2-tRNA + 130 EF-Tu.GTP.arg1-tRNA + 104 EF-Tu.GTP.asn1-tRNA + 260 EF-Tu.GTP.asp1-tRNA + 13 EF-Tu.GTP.cysT-tRNA + 39 EF-Tu.GTP.gln1-tRNA + 26 EF-Tu.GTP.gln2-tRNA + 143 EF-Tu.GTP.glu1-tRNA + 195 EF-Tu.GTP.gly1-tRNA + 13 EF-Tu.GTP.glyU-tRNA + 78 EF-Tu.GTP.hisR-tRNA + 221 EF-Tu.GTP.ile1-tRNA + 221 EF-Tu.GTP.leu1-tRNA + 26 EF-Tu.GTP.leu2-tRNA + 13 EF-Tu.GTP.leuW-tRNA + 156 EF-Tu.GTP.lys1-tRNA + 91 EF-Tu.GTP.met1-tRNA + 130 EF-Tu.GTP.phe1-tRNA + 13 EF-Tu.GTP.pro1-tRNA + 65 EF-Tu.GTP.pro2-tRNA + 39 EF-Tu.GTP.proL-tRNA + 39 EF-Tu.GTP.proM-tRNA + 39 EF-Tu.GTP.ser1-tRNA + 26 EF-Tu.GTP.ser2-tRNA + 26 EF-Tu.GTP.ser3-tRNA + 13 EF-Tu.GTP.serT-tRNA + 52 EF-Tu.GTP.serV-tRNA + 39 EF-Tu.GTP.thr1-tRNA + 26 EF-Tu.GTP.thr3-tRNA + 26 EF-Tu.GTP.thrU-tRNA + 78 EF-Tu.GTP.tyr1-tRNA + 169 EF-Tu.GTP.val1-tRNA + 78 EF-Tu.GTP.val2-tRNA + 26 EF-Tu.GTP.val3-tRNA + 14560 mg2 + rib_ini_b3386_13 → rib_70_elo1_b3386_13_cplx | several | - | - | -
tl_elo_b3386_13_rib2 | 2899 H2O + rib_70_elo1_b3386_13_cplx → 2899 EF-G.GDP + 2899 EF-Tu.GDP + 195 ala1_tRNA + 104 ala2_tRNA + 130 arg1_tRNA + 104 asn1_tRNA + 260 asp1_tRNA + 13 cysT_tRNA + 13 fmet_tRNA + 39 gln1_tRNA + 26 gln2_tRNA + 130 glu1_tRNA + 195 gly1_tRNA + 13 glyU_tRNA + 5798 H+ + 78 hisR_tRNA + 221 ile1_tRNA + 221 leu1_tRNA + 26 leu2_tRNA + 13 leuW_tRNA + 156 lys1_tRNA + 91 met1_tRNA + 14560 mg2 + 130 phe1_tRNA + 5798 Phosphate + 13 pro1_tRNA + 65 pro2_tRNA + 39 proL_tRNA + 39 proM_tRNA + rib_70_elo2_b3386_13_cplx + 39 ser1_tRNA + 26 ser2_tRNA + 26 ser3_tRNA + 13 serT_tRNA + 52 serV_tRNA + 39 thr1_tRNA + 26 thr3_tRNA + 26 thrU_tRNA + 78 tyr1_tRNA + 169 val1_tRNA + 78 val2_tRNA + 26 val3_tRNA | several | - | - | -
tl_elo_b3386_1_rib1 | 224 EF-G.GTP + 15 EF-Tu.GTP.ala1-tRNA + 8 EF-Tu.GTP.ala2-tRNA + 10 EF-Tu.GTP.arg1-tRNA + 8 EF-Tu.GTP.asn1-tRNA + 20 EF-Tu.GTP.asp1-tRNA + EF-Tu.GTP.cysT-tRNA + 3 EF-Tu.GTP.gln1-tRNA + 2 EF-Tu.GTP.gln2-tRNA + 11 EF-Tu.GTP.glu1-tRNA + 15 EF-Tu.GTP.gly1-tRNA + EF-Tu.GTP.glyU-tRNA + 6 EF-Tu.GTP.hisR-tRNA + 17 EF-Tu.GTP.ile1-tRNA + 17 EF-Tu.GTP.leu1-tRNA + 2 EF-Tu.GTP.leu2-tRNA + EF-Tu.GTP.leuW-tRNA + 12 EF-Tu.GTP.lys1-tRNA + 7 EF-Tu.GTP.met1-tRNA + 10 EF-Tu.GTP.phe1-tRNA + EF-Tu.GTP.pro1-tRNA + 5 EF-Tu.GTP.pro2-tRNA + 3 EF-Tu.GTP.proL-tRNA + 3 EF-Tu.GTP.proM-tRNA + 3 EF-Tu.GTP.ser1-tRNA + 2 EF-Tu.GTP.ser2-tRNA + 2 EF-Tu.GTP.ser3-tRNA + EF-Tu.GTP.serT-tRNA + 4 EF-Tu.GTP.serV-tRNA + 3 EF-Tu.GTP.thr1-tRNA + 2 EF-Tu.GTP.thr3-tRNA + 2 EF-Tu.GTP.thrU-tRNA + 6 EF-Tu.GTP.tyr1-tRNA + 13 EF-Tu.GTP.val1-tRNA + 6 EF-Tu.GTP.val2-tRNA + 2 EF-Tu.GTP.val3-tRNA + 1120 mg2 + rib_ini_b3386_1 → rib_70_elo1_b3386_1_cplx | several | - | - | -
tl_elo_b3386_1_rib2 | 223 H2O + rib_70_elo1_b3386_1_cplx → 223 EF-G.GDP + 223 EF-Tu.GDP + 15 ala1_tRNA + 8 ala2_tRNA + 10 arg1_tRNA + 8 asn1_tRNA + 20 asp1_tRNA + cysT_tRNA + fmet_tRNA + 3 gln1_tRNA + 2 gln2_tRNA + 10 glu1_tRNA + 15 gly1_tRNA + glyU_tRNA + 446 H+ + 6 hisR_tRNA + 17 ile1_tRNA + 17 leu1_tRNA + 2 leu2_tRNA + leuW_tRNA + 12 lys1_tRNA + 7 met1_tRNA + 1120 mg2 + 10 phe1_tRNA + 446 Phosphate + pro1_tRNA + 5 pro2_tRNA + 3 proL_tRNA + 3 proM_tRNA + rib_70_elo2_b3386_1_cplx + 3 ser1_tRNA + 2 ser2_tRNA + 2 ser3_tRNA + serT_tRNA + 4 serV_tRNA + 3 thr1_tRNA + 2 thr3_tRNA + 2 thrU_tRNA + 6 tyr1_tRNA + 13 val1_tRNA + 6 val2_tRNA + 2 val3_tRNA | several | - | - | -
tl_elo_b3386_6_rib1 | 1344 EF-G.GTP + 90 EF-Tu.GTP.ala1-tRNA + 48 EF-Tu.GTP.ala2-tRNA + 60 EF-Tu.GTP.arg1-tRNA + 48 EF-Tu.GTP.asn1-tRNA + 120 EF-Tu.GTP.asp1-tRNA + 6 EF-Tu.GTP.cysT-tRNA + 18 EF-Tu.GTP.gln1-tRNA + 12 EF-Tu.GTP.gln2-tRNA + 66 EF-Tu.GTP.glu1-tRNA + 90 EF-Tu.GTP.gly1-tRNA + 6 EF-Tu.GTP.glyU-tRNA + 36 EF-Tu.GTP.hisR-tRNA + 102 EF-Tu.GTP.ile1-tRNA + 102 EF-Tu.GTP.leu1-tRNA + 12 EF-Tu.GTP.leu2-tRNA + 6 EF-Tu.GTP.leuW-tRNA + 72 EF-Tu.GTP.lys1-tRNA + 42 EF-Tu.GTP.met1-tRNA + 60 EF-Tu.GTP.phe1-tRNA + 6 EF-Tu.GTP.pro1-tRNA + 30 EF-Tu.GTP.pro2-tRNA + 18 EF-Tu.GTP.proL-tRNA + 18 EF-Tu.GTP.proM-tRNA + 18 EF-Tu.GTP.ser1-tRNA + 12 EF-Tu.GTP.ser2-tRNA + 12 EF-Tu.GTP.ser3-tRNA + 6 EF-Tu.GTP.serT-tRNA + 24 EF-Tu.GTP.serV-tRNA + 18 EF-Tu.GTP.thr1-tRNA + 12 EF-Tu.GTP.thr3-tRNA + 12 EF-Tu.GTP.thrU-tRNA + 36 EF-Tu.GTP.tyr1-tRNA + 78 EF-Tu.GTP.val1-tRNA + 36 EF-Tu.GTP.val2-tRNA + 12 EF-Tu.GTP.val3-tRNA + 6720 mg2 + rib_ini_b3386_6 → rib_70_elo1_b3386_6_cplx | several | - | - | -
tl_elo_b3386_6_rib2 | 1338 H2O + rib_70_elo1_b3386_6_cplx → 1338 EF-G.GDP + 1338 EF-Tu.GDP + 90 ala1_tRNA + 48 ala2_tRNA + 60 arg1_tRNA + 48 asn1_tRNA + 120 asp1_tRNA + 6 cysT_tRNA + 6 fmet_tRNA + 18 gln1_tRNA + 12 gln2_tRNA + 60 glu1_tRNA + 90 gly1_tRNA + 6 glyU_tRNA + 2676 H+ + 36 hisR_tRNA + 102 ile1_tRNA + 102 leu1_tRNA + 12 leu2_tRNA + 6 leuW_tRNA + 72 lys1_tRNA + 42 met1_tRNA + 6720 mg2 + 60 phe1_tRNA + 2676 Phosphate + 6 pro1_tRNA + 30 pro2_tRNA + 18 proL_tRNA + 18 proM_tRNA + rib_70_elo2_b3386_6_cplx + 18 ser1_tRNA + 12 ser2_tRNA + 12 ser3_tRNA + 6 serT_tRNA + 24 serV_tRNA + 18 thr1_tRNA + 12 thr3_tRNA + 12 thrU_tRNA + 36 tyr1_tRNA + 78 val1_tRNA + 36 val2_tRNA + 12 val3_tRNA | several | - | - | -
tl_elo_b3387_16_rib1 | 4432 EF-G.GTP + 288 EF-Tu.GTP.ala1-tRNA + 128 EF-Tu.GTP.ala2-tRNA + 272 EF-Tu.GTP.arg1-tRNA + 32 EF-Tu.GTP.argX-tRNA + 240 EF-Tu.GTP.asn1-tRNA + 208 EF-Tu.GTP.asp1-tRNA + 80 EF-Tu.GTP.cysT-tRNA + 80 EF-Tu.GTP.gln1-tRNA + 32 EF-Tu.GTP.gln2-tRNA + 304 EF-Tu.GTP.glu1-tRNA + 160 EF-Tu.GTP.gly1-tRNA + 16 EF-Tu.GTP.glyT-tRNA + 32 EF-Tu.GTP.glyU-tRNA + 112 EF-Tu.GTP.hisR-tRNA + 128 EF-Tu.GTP.ile1-tRNA + 16 EF-Tu.GTP.ile2-tRNA + 208 EF-Tu.GTP.leu1-tRNA + 96 EF-Tu.GTP.leu2-tRNA + 80 EF-Tu.GTP.leuU-tRNA + 32 EF-Tu.GTP.leuZ-tRNA + 288 EF-Tu.GTP.lys1-tRNA + 48 EF-Tu.GTP.met1-tRNA + 272 EF-Tu.GTP.phe1-tRNA + 80 EF-Tu.GTP.pro1-tRNA + 32 EF-Tu.GTP.pro2-tRNA + 80 EF-Tu.GTP.proL-tRNA + 32 EF-Tu.GTP.proM-tRNA + 32 EF-Tu.GTP.ser1-tRNA + 48 EF-Tu.GTP.ser2-tRNA + 16 EF-Tu.GTP.ser3-tRNA + 16 EF-Tu.GTP.serT-tRNA + 128 EF-Tu.GTP.serV-tRNA + 32 EF-Tu.GTP.thr1-tRNA + 16 EF-Tu.GTP.thr2-tRNA + 64 EF-Tu.GTP.thr3-tRNA + 48 EF-Tu.GTP.thrU-tRNA + 32 EF-Tu.GTP.trpT-tRNA + 320 EF-Tu.GTP.tyr1-tRNA + 128 EF-Tu.GTP.val1-tRNA + 80 EF-Tu.GTP.val2-tRNA + 96 EF-Tu.GTP.val3-tRNA + 22160 mg2 + rib_ini_b3387_16 → rib_70_elo1_b3387_16_cplx | several | - | - | -
tl_elo_b3387_16_rib2 | 4416 H2O + rib_70_elo1_b3387_16_cplx → 4416 EF-G.GDP + 4416 EF-Tu.GDP + 288 ala1_tRNA + 128 ala2_tRNA + 272 arg1_tRNA + 32 argX_tRNA + 240 asn1_tRNA + 208 asp1_tRNA + 80 cysT_tRNA + 16 fmet_tRNA + 80 gln1_tRNA + 32 gln2_tRNA + 304 glu1_tRNA + 160 gly1_tRNA + 16 glyT_tRNA + 32 glyU_tRNA + 8832 H+ + 112 hisR_tRNA + 128 ile1_tRNA + 16 ile2_tRNA + 208 leu1_tRNA + 96 leu2_tRNA + 80 leuU_tRNA + 32 leuZ_tRNA + 272 lys1_tRNA + 48 met1_tRNA + 22160 mg2 + 272 phe1_tRNA + 8832 Phosphate + 80 pro1_tRNA + 32 pro2_tRNA + 80 proL_tRNA + 32 proM_tRNA + rib_70_elo2_b3387_16_cplx + 32 ser1_tRNA + 48 ser2_tRNA + 16 ser3_tRNA + 16 serT_tRNA + 128 serV_tRNA + 32 thr1_tRNA + 16 thr2_tRNA + 64 thr3_tRNA + 48 thrU_tRNA + 32 trpT_tRNA + 320 tyr1_tRNA + 128 val1_tRNA + 80 val2_tRNA + 96 val3_tRNA | several | - | - | -
tl_elo_b3387_1_rib1 | 277 EF-G.GTP + 18 EF-Tu.GTP.ala1-tRNA + 8 EF-Tu.GTP.ala2-tRNA + 17 EF-Tu.GTP.arg1-tRNA + 2 EF-Tu.GTP.argX-tRNA + 15 EF-Tu.GTP.asn1-tRNA + 13 EF-Tu.GTP.asp1-tRNA + 5 EF-Tu.GTP.cysT-tRNA + 5 EF-Tu.GTP.gln1-tRNA + 2 EF-Tu.GTP.gln2-tRNA + 19 EF-Tu.GTP.glu1-tRNA + 10 EF-Tu.GTP.gly1-tRNA + EF-Tu.GTP.glyT-tRNA + 2 EF-Tu.GTP.glyU-tRNA + 7 EF-Tu.GTP.hisR-tRNA + 8 EF-Tu.GTP.ile1-tRNA + EF-Tu.GTP.ile2-tRNA + 13 EF-Tu.GTP.leu1-tRNA + 6 EF-Tu.GTP.leu2-tRNA + 5 EF-Tu.GTP.leuU-tRNA + 2 EF-Tu.GTP.leuZ-tRNA + 18 EF-Tu.GTP.lys1-tRNA + 3 EF-Tu.GTP.met1-tRNA + 17 EF-Tu.GTP.phe1-tRNA + 5 EF-Tu.GTP.pro1-tRNA + 2 EF-Tu.GTP.pro2-tRNA + 5 EF-Tu.GTP.proL-tRNA + 2 EF-Tu.GTP.proM-tRNA + 2 EF-Tu.GTP.ser1-tRNA + 3 EF-Tu.GTP.ser2-tRNA + EF-Tu.GTP.ser3-tRNA + EF-Tu.GTP.serT-tRNA + 8 EF-Tu.GTP.serV-tRNA + 2 EF-Tu.GTP.thr1-tRNA + EF-Tu.GTP.thr2-tRNA + 4 EF-Tu.GTP.thr3-tRNA + 3 EF-Tu.GTP.thrU-tRNA + 2 EF-Tu.GTP.trpT-tRNA + 20 EF-Tu.GTP.tyr1-tRNA + 8 EF-Tu.GTP.val1-tRNA + 5 EF-Tu.GTP.val2-tRNA + 6 EF-Tu.GTP.val3-tRNA + 1385 mg2 + rib_ini_b3387_1 → rib_70_elo1_b3387_1_cplx | several | - | - | -
tl_elo_b3387_1_rib2 | 276 H2O + rib_70_elo1_b3387_1_cplx → 276 EF-G.GDP + 276 EF-Tu.GDP + 18 ala1_tRNA + 8 ala2_tRNA + 17 arg1_tRNA + 2 argX_tRNA + 15 asn1_tRNA + 13 asp1_tRNA + 5 cysT_tRNA + fmet_tRNA + 5 gln1_tRNA + 2 gln2_tRNA + 19 glu1_tRNA + 10 gly1_tRNA + glyT_tRNA + 2 glyU_tRNA + 552 H+ + 7 hisR_tRNA + 8 ile1_tRNA + ile2_tRNA + 13 leu1_tRNA + 6 leu2_tRNA + 5 leuU_tRNA + 2 leuZ_tRNA + 17 lys1_tRNA + 3 met1_tRNA + 1385 mg2 + 17 phe1_tRNA + 552 Phosphate + 5 pro1_tRNA + 2 pro2_tRNA + 5 proL_tRNA + 2 proM_tRNA + rib_70_elo2_b3387_1_cplx + 2 ser1_tRNA + 3 ser2_tRNA + ser3_tRNA + serT_tRNA + 8 serV_tRNA + 2 thr1_tRNA + thr2_tRNA + 4 thr3_tRNA + 3 thrU_tRNA + 2 trpT_tRNA + 20 tyr1_tRNA + 8 val1_tRNA + 5 val2_tRNA + 6 val3_tRNA | several | - | - | -
tl_elo_b3387_8_rib1 | 2216 EF-G.GTP + 144 EF-Tu.GTP.ala1-tRNA + 64 EF-Tu.GTP.ala2-tRNA + 136 EF-Tu.GTP.arg1-tRNA + 16 EF-Tu.GTP.argX-tRNA + 120 EF-Tu.GTP.asn1-tRNA + 104 EF-Tu.GTP.asp1-tRNA + 40 EF-Tu.GTP.cysT-tRNA + 40 EF-Tu.GTP.gln1-tRNA + 16 EF-Tu.GTP.gln2-tRNA + 152 EF-Tu.GTP.glu1-tRNA + 80 EF-Tu.GTP.gly1-tRNA + 8 EF-Tu.GTP.glyT-tRNA + 16 EF-Tu.GTP.glyU-tRNA + 56 EF-Tu.GTP.hisR-tRNA + 64 EF-Tu.GTP.ile1-tRNA + 8 EF-Tu.GTP.ile2-tRNA + 104 EF-Tu.GTP.leu1-tRNA + 48 EF-Tu.GTP.leu2-tRNA + 40 EF-Tu.GTP.leuU-tRNA + 16 EF-Tu.GTP.leuZ-tRNA + 144 EF-Tu.GTP.lys1-tRNA + 24 EF-Tu.GTP.met1-tRNA + 136 EF-Tu.GTP.phe1-tRNA + 40 EF-Tu.GTP.pro1-tRNA + 16 EF-Tu.GTP.pro2-tRNA + 40 EF-Tu.GTP.proL-tRNA + 16 EF-Tu.GTP.proM-tRNA + 16 EF-Tu.GTP.ser1-tRNA + 24 EF-Tu.GTP.ser2-tRNA + 8 EF-Tu.GTP.ser3-tRNA + 8 EF-Tu.GTP.serT-tRNA + 64 EF-Tu.GTP.serV-tRNA + 16 EF-Tu.GTP.thr1-tRNA + 8 EF-Tu.GTP.thr2-tRNA + 32 EF-Tu.GTP.thr3-tRNA + 24 EF-Tu.GTP.thrU-tRNA + 16 EF-Tu.GTP.trpT-tRNA + 160 EF-Tu.GTP.tyr1-tRNA + 64 EF-Tu.GTP.val1-tRNA + 40 EF-Tu.GTP.val2-tRNA + 48 EF-Tu.GTP.val3-tRNA + 11080 mg2 + rib_ini_b3387_8 → rib_70_elo1_b3387_8_cplx | several | - | - | -
tl_elo_b3387_8_rib2 | 2208 H2O + rib_70_elo1_b3387_8_cplx → 2208 EF-G.GDP + 2208 EF-Tu.GDP + 144 ala1_tRNA + 64 ala2_tRNA + 136 arg1_tRNA + 16 argX_tRNA + 120 asn1_tRNA + 104 asp1_tRNA + 40 cysT_tRNA + 8 fmet_tRNA + 40 gln1_tRNA + 16 gln2_tRNA + 152 glu1_tRNA + 80 gly1_tRNA + 8 glyT_tRNA + 16 glyU_tRNA + 4416 H+ + 56 hisR_tRNA + 64 ile1_tRNA + 8 ile2_tRNA + 104 leu1_tRNA + 48 leu2_tRNA + 40 leuU_tRNA + 16 leuZ_tRNA + 136 lys1_tRNA + 24 met1_tRNA + 11080 mg2 + 136 phe1_tRNA + 4416 Phosphate + 40 pro1_tRNA + 16 pro2_tRNA + 40 proL_tRNA + 16 proM_tRNA + rib_70_elo2_b3387_8_cplx + 16 ser1_tRNA + 24 ser2_tRNA + 8 ser3_tRNA + 8 serT_tRNA + 64 serV_tRNA + 16 thr1_tRNA + 8 thr2_tRNA + 32 thr3_tRNA + 24 thrU_tRNA + 16 trpT_tRNA + 160 tyr1_tRNA + 64 val1_tRNA + 40 val2_tRNA + 48 val3_tRNA | several | - | - | -
tl_elo_b3388_12_rib1 | 5124 EF-G.GTP + 528 EF-Tu.GTP.ala1-tRNA + 60 EF-Tu.GTP.ala2-tRNA + 312 EF-Tu.GTP.arg1-tRNA + 252 EF-Tu.GTP.asn1-tRNA + 276 EF-Tu.GTP.asp1-tRNA + 228 EF-Tu.GTP.gln1-tRNA + 144 EF-Tu.GTP.gln2-tRNA + 408 EF-Tu.GTP.glu1-tRNA + 204 EF-Tu.GTP.gly1-tRNA + 12 EF-Tu.GTP.glyT-tRNA + 24 EF-Tu.GTP.glyU-tRNA + 12 EF-Tu.GTP.hisR-tRNA + 132 EF-Tu.GTP.ile1-tRNA + 180 EF-Tu.GTP.leu1-tRNA + 48 EF-Tu.GTP.leu2-tRNA + 24 EF-Tu.GTP.leuU-tRNA + 24 EF-Tu.GTP.leuW-tRNA + 336 EF-Tu.GTP.lys1-tRNA + 36 EF-Tu.GTP.met1-tRNA + 24 EF-Tu.GTP.phe1-tRNA + 252 EF-Tu.GTP.pro1-tRNA + 24 EF-Tu.GTP.pro2-tRNA + 72 EF-Tu.GTP.proL-tRNA + 120 EF-Tu.GTP.proM-tRNA + 84 EF-Tu.GTP.ser1-tRNA + 180 EF-Tu.GTP.ser2-tRNA + 60 EF-Tu.GTP.ser3-tRNA + 96 EF-Tu.GTP.serV-tRNA + 132 EF-Tu.GTP.thr1-tRNA + 156 EF-Tu.GTP.thr2-tRNA + 204 EF-Tu.GTP.thr3-tRNA + 36 EF-Tu.GTP.thrU-tRNA + 36 EF-Tu.GTP.trpT-tRNA + 84 EF-Tu.GTP.tyr1-tRNA + 168 EF-Tu.GTP.val1-tRNA + 60 EF-Tu.GTP.val2-tRNA + 96 EF-Tu.GTP.val3-tRNA + 25620 mg2 + rib_ini_b3388_12 → rib_70_elo1_b3388_12_cplx | several | - | - | -